Cardiolipin Biosynthesis CL(i-13:0/a-17:0/a-15:0/a-15:0) (SMP0055946, PW056863)

Organism: Homo sapiens
Category: Disease

Summary
Cardiolipin (CL) is an important component of the inner mitochondrial membrane where it constitutes about 20% of the total lipid composition. It is essential for the optimal function of numerous enzymes that are involved in mitochondrial energy metabolism. (Wikipedia) Cardiolipin biosynthesis occurs mainly in the mitochondria, but there also exists an alternative synthesis route for CDP-diacylglycerol that takes place in the endoplasmic reticulum. This second route may supplement this pathway. All membrane-localized enzymes are coloured dark green in the image. First, dihydroxyacetone phosphate (or glycerone phosphate) from glycolysis is used by the cytosolic enzyme glycerol-3-phosphate dehydrogenase [NAD(+)] to synthesize sn-glycerol 3-phosphate. Second, the mitochondrial outer membrane enzyme glycerol-3-phosphate acyltransferase esterifies an acyl-group to the sn-1 position of sn-glycerol 3-phosphate to form 1-acyl-sn-glycerol 3-phosphate (lysophosphatidic acid or LPA). Third, the enzyme 1-acyl-sn-glycerol-3-phosphate acyltransferase converts LPA into phosphatidic acid (PA or 1,2-diacyl-sn-glycerol 3-phosphate) by esterifying an acyl-group to the sn-2 position of the glycerol backbone. PA is then transferred to the inner mitochondrial membrane to continue cardiolipin synthesis. Fourth, magnesium-dependent phosphatidate cytidylyltransferase catalyzes the conversion of PA into CDP-diacylglycerol. Fifth, CDP-diacylglycerol--glycerol-3-phosphate 3-phosphatidyltransferase synthesizes phosphatidylglycerophosphate (PGP). Sixth, phosphatidylglycerophosphatase and protein-tyrosine phosphatase dephosphorylates PGP to form phosphatidylglycerol (PG). Last, cardiolipin synthase catalyzes the synthesis of cardiolipin by transferring a phosphatidyl group from a second CDP-diacylglycerol to PG. It requires a divalent metal cation cofactor. Newly synthesized cardiolipins undergo remodeling, a process carried out by the enzyme tafazzin. A mutated tafazzin gene disrupts this post-synthetic remodeling and causes Barth syndrome (BTHS), an X-linked human disease (PMID: 16973164). BTHS patients seem to lack acyl specificity and consequently, many potential cardiolipin species can exist (PMID: 16226238).

Proteins
Phosphatidate cytidylyltransferase 2 (CDS2, O95674); Cardiolipin synthase (CRLS1, Q9UJA2); CDP-diacylglycerol--glycerol-3-phosphate 3-phosphatidyltransferase, mitochondrial (PGS1, Q32NB8); Glycerol-3-phosphate acyltransferase 1, mitochondrial (GPAM, Q9HCL2); Glycerol-3-phosphate dehydrogenase [NAD(+)], cytoplasmic (GPD1, P21695); Phosphatidylglycerophosphatase and protein-tyrosine phosphatase 1 (PTPMT1, Q8WUK0); 1-acyl-sn-glycerol-3-phosphate acyltransferase epsilon (AGPAT5, Q9NUQ2)

Metabolites
Anteisoheptadecanoyl-CoA; CDP-DG(a-15:0/a-15:0); CDP-DG(i-13:0/a-17:0); CL(i-13:0/a-17:0/a-15:0/a-15:0); Coenzyme A; Cytidine monophosphate; Cytidine triphosphate; Dihydroxyacetone phosphate; Glycerol 3-phosphate; Hydrogen Ion; Isotridecanoyl-CoA; LPA(i-13:0/0:0); NAD; NADH; PA(i-13:0/a-17:0); PG(i-13:0/a-17:0); PGP(i-13:0/a-17:0); Phosphate; Pyrophosphate; Water

Reactions
1. NADH + Dihydroxyacetone phosphate + Hydrogen Ion => NAD + Glycerol 3-phosphate; catalyst: Glycerol-3-phosphate dehydrogenase [NAD(+)], cytoplasmic (GPD1)
2. Isotridecanoyl-CoA + Glycerol 3-phosphate => Coenzyme A + LPA(i-13:0/0:0); catalyst: Glycerol-3-phosphate acyltransferase 1, mitochondrial (GPAM)
3. Anteisoheptadecanoyl-CoA + LPA(i-13:0/0:0) => Coenzyme A + PA(i-13:0/a-17:0); catalyst: 1-acyl-sn-glycerol-3-phosphate acyltransferase epsilon (AGPAT5)
4. Cytidine triphosphate + PA(i-13:0/a-17:0) => CDP-DG(i-13:0/a-17:0) + Pyrophosphate; catalyst: Phosphatidate cytidylyltransferase 2 (CDS2); EC 2.7.7.41
5. CDP-DG(i-13:0/a-17:0) + Glycerol 3-phosphate => Cytidine monophosphate + PGP(i-13:0/a-17:0); catalyst: CDP-diacylglycerol--glycerol-3-phosphate 3-phosphatidyltransferase, mitochondrial (PGS1); EC 2.7.8.5
6. Water + PGP(i-13:0/a-17:0) => PG(i-13:0/a-17:0) + Phosphate; catalyst: Phosphatidylglycerophosphatase and protein-tyrosine phosphatase 1 (PTPMT1)
7. CDP-DG(a-15:0/a-15:0) + PG(i-13:0/a-17:0) => Cytidine monophosphate + CL(i-13:0/a-17:0/a-15:0/a-15:0); catalyst: Cardiolipin synthase (CRLS1)

Linked pathways
Glycolysis via Dihydroxyacetone phosphate

References
PMID 16678169, PMID 21173190, PMID 22409430, PMID 18238778, PMID 16460752, PMID 24549054, PMID 7772607, PMID 14702039, PMID 17974005